One subsystem of EMBL GEMs Prevotella aff ruminicola Tc2 24 TC2 24, a genome-scale metabolic model of Prevotella aff ruminicola Tc2 24 TC2 24: 3 reactions and 1 gene.
The model file names no subsystems; reactions are grouped by the subsystem or pathway that their identifiers have in BiGG, VMH, KEGG or MetaCyc, so a group may be only a fragment of its pathway.

- H2O + NAD+ + 2-Hydroxy-5-carboxymethylmuconate-Semialdehyde → 2 H+ + NADH + 5-Carboxymethyl-2-hydroxymuconate in the cytosol. 4 carboxy 2 hydroxymuconate 6 semialdehyde dehydrogenase (EC 1.2.1.60), no gene assigned.
- 5-Carboxymethyl-2-hydroxymuconate → 5-Carboxy-2-oxohept-3-enedioate in the cytosol. 5 carboxymethyl 2 hydroxymuconate delta isomerase (EC 5.3.3.10), no gene assigned.
- 2-Hydroxyhepta-2-4-dienedioate ⇌ 2-Oxohept-3-ene-1,7-dioate in the cytosol. 2-hydroxyhepta-2,4-diene-1,7-dioate isomerase, encoded by WP_091915375.1.

Subsystem: Tyrosine metabolism